Fructose and mannose metabolism in Bacillus anthracis str. Sterne
Subsystem of Path2Models BMID000000140250, a genome-scale metabolic model of Bacillus anthracis str. Sterne. It holds 17 reactions and 14 genes.
The model assigns no subsystems; reactions are grouped by the KEGG pathway of their KEGG reaction, so a group may be only a fragment of its pathway. Arrows are two-way because the pipeline did not curate directions.

- D-fructofuranose 1,6-bisphosphate(4-) ⇌ D-glyceraldehyde 3-phosphate + glycerone phosphate in the intracellular. D-fructose-1,6-bisphosphate D-glyceraldehyde-3-phosphate-lyase (glycerone-phosphate-forming) (EC 4.1.2.13), encoded by BAS2337 or BAS5184.
- glycerone phosphate ⇌ D-glyceraldehyde 3-phosphate in the intracellular. D-glyceraldehyde-3-phosphate aldose-ketose-isomerase (EC 5.3.1.1), encoded by BAS4987.
- D-glyceraldehyde + glycerone phosphate ⇌ D-fructofuranose 1-phosphate(2-) in the intracellular. D-Fructose 1-phosphate D-glyceraldehyde-3-phosphate-lyase (EC 4.1.2.13), encoded by BAS2337 or BAS5184.
- 2 H(+) + Protein histidine + D-fructofuranose 1-phosphate(2-) ⇌ beta-D-fructofuranose + Protein N(pi)-phospho-L-histidine in the intracellular. Protein-N(pai)-phosphohistidine:sugar N(pai)-phosphotransferase (EC 2.7.1.69), encoded by BAS3563.
- H(+) + ADP + beta-D-fructofuranose 6-phosphate(2-) ⇌ beta-D-fructofuranose + ATP in the intracellular. ATP:D-fructose 6-phosphotransferase (EC 2.7.1.1, 2.7.1.4), encoded by BAS0716.
- H(+) + ADP + D-fructofuranose 1-phosphate(2-) ⇌ beta-D-fructofuranose + ATP in the intracellular. ATP:D-fructose 1-phosphotransferase (EC 2.7.1.3), encoded by BAS3563.
- H(+) + D-fructofuranose 1,6-bisphosphate(4-) + ADP ⇌ ATP + D-fructofuranose 1-phosphate(2-) in the intracellular. ATP:D-fructose-1-phosphate 6-phosphotransferase (EC 2.7.1.56), encoded by BAS3564.
- (S)-lactaldehyde + glycerone phosphate ⇌ L-fuculose 1-phosphate(2-) in the intracellular. L-Fuculose-1-phosphate lactaldehyde-lyase (EC 4.1.2.17), encoded by BAS0333.
- H(+) + D-fructofuranose 1,6-bisphosphate(4-) + ADP ⇌ ATP + beta-D-fructofuranose 6-phosphate(2-) in the intracellular. ATP:D-fructose-6-phosphate 1-phosphotransferase (EC 2.7.1.11), encoded by BAS4493 or BAS4830 or BAS5182.
- H2O + D-fructofuranose 1,6-bisphosphate(4-) ⇌ beta-D-fructofuranose 6-phosphate(2-) + phosphate in the intracellular. D-Fructose-1,6-bisphosphate 1-phosphohydrolase (EC 3.1.3.11), encoded by BAS4830 or BAS5182 or BAS4493.
- H(+) + D-fructofuranose 1,6-bisphosphate(4-) + phosphate ⇌ diphosphate(3-) + beta-D-fructofuranose 6-phosphate(2-) in the intracellular. diphosphate:D-fructose-6-phosphate 1-phosphotransferase (EC 2.7.1.90), encoded by BAS4493 or BAS4830 or BAS5182.
- H(+) + GTP + alpha-D-mannose 1-phosphate(2-) ⇌ diphosphate(3-) + GDP-alpha-D-mannose in the intracellular. GTP:alpha-D-mannose-1-phosphate guanylyltransferase (EC 2.7.7.13), encoded by BAS4169.
- GDP(2-) + 1,4-beta-D-Mannan ⇌ 1,4-beta-D-Mannan + GDP-alpha-D-mannose in the intracellular. GDPmannose:mannan 1,4-beta-D-mannosyltransferase (EC 2.4.1.-), encoded by BAS5273.
- mannan + GDP-alpha-D-mannose ⇌ mannan + GDP(2-) in the intracellular. R00887 (EC 2.4.1.-), encoded by BAS5273.
- H(+) + GDP-alpha-D-mannose + phosphate ⇌ H(+) + GDP(2-) + alpha-D-mannose 1-phosphate(2-) in the intracellular. GDP:D-mannose-1-phosphate guanylyltransferase (EC 2.7.7.22), encoded by BAS4169.
- alpha-D-mannose 1-phosphate(2-) ⇌ D-mannopyranose 6-phosphate(2-) in the intracellular. D-mannose 6-phosphate 1,6-phosphomutase (EC 5.4.2.8), encoded by BAS4169.
- H(+) + NADPH + L-sorbose 1-phosphate ⇌ D-glucitol 6-phosphate + NADP(+) in the intracellular. R03234 (EC 1.1.1.-), encoded by BAS0641 or BAS3566.